Cardiolipin Biosynthesis CL(10:0/18:0/20:0/25:0) (SMP0178642)

Organism: Homo sapiens
Category: Metabolic

Summary:
Cardiolipin (CL) is an important component of the inner mitochondrial membrane where it constitutes about 20% of the total lipid composition. It is essential for the optimal function of numerous enzymes that are involved in mitochondrial energy metabolism (Wikipedia). Cardiolipin biosynthesis occurs mainly in the mitochondria, but there also exists an alternative synthesis route for CDP-diacylglycerol that takes place in the endoplasmic reticulum. This second route may supplement this pathway. All membrane-localized enzymes are coloured dark green in the image. First, dihydroxyacetone phosphate (or glycerone phosphate) from glycolysis is used by the cytosolic enzyme glycerol-3-phosphate dehydrogenase [NAD(+)] to synthesize sn-glycerol 3-phosphate. Second, the mitochondrial outer membrane enzyme glycerol-3-phosphate acyltransferase esterifies an acyl-group to the sn-1 position of sn-glycerol 3-phosphate to form 1-acyl-sn-glycerol 3-phosphate (lysophosphatidic acid or LPA). Third, the enzyme 1-acyl-sn-glycerol-3-phosphate acyltransferase converts LPA into phosphatidic acid (PA or 1,2-diacyl-sn-glycerol 3-phosphate) by esterifying an acyl-group to the sn-2 position of the glycerol backbone. PA is then transferred to the inner mitochondrial membrane to continue cardiolipin synthesis. Fourth, magnesium-dependent phosphatidate cytidylyltransferase catalyzes the conversion of PA into CDP-diacylglycerol. Fifth, CDP-diacylglycerol--glycerol-3-phosphate 3-phosphatidyltransferase synthesizes phosphatidylglycerophosphate (PGP). Sixth, phosphatidylglycerophosphatase and protein-tyrosine phosphatase dephosphorylates PGP to form phosphatidylglycerol (PG). Last, cardiolipin synthase catalyzes the synthesis of cardiolipin by transferring a phosphatidyl group from a second CDP-diacylglycerol to PG. It requires a divalent metal cation cofactor.

Proteins:
Glycerol-3-phosphate dehydrogenase [NAD(+)], cytoplasmic (GPD1, P21695); 1-Acyl-sn-glycerol-3-phosphate acyltransferase epsilon (AGPAT5, Q9NUQ2); Phosphatidate cytidylyltransferase 2 (CDS2, O95674); CDP-diacylglycerol--glycerol-3-phosphate 3-phosphatidyltransferase, mitochondrial (PGS1, Q32NB8); Phosphatidylglycerophosphatase and protein-tyrosine phosphatase 1 (PTPMT1, Q8WUK0); Cardiolipin synthase (CRLS1, Q9UJA2); Glycerol-3-phosphate acyltransferase

Genes in the diagram:
GPAM

Metabolites:
CDP-DG(10:0/18:0); CDP-DG(20:0/25:0); Coenzyme A; Cytidine monophosphate; Cytidine triphosphate; Decanoyl-CoA; Dihydroxyacetone phosphate; Glycerol 3-phosphate; Hydrogen Ion; LysoPA(10:0/0:0); NAD; NADH; PA(10:0/18:0); PG(16:0/16:0); PGP(10:0/18:0); Phosphate; Pyrophosphate; Stearoyl-CoA; Water

Reactions among these elements:
1. Dihydroxyacetone phosphate + NADH => Glycerol 3-phosphate + NAD; enzyme: Glycerol-3-phosphate dehydrogenase [NAD(+)], cytoplasmic (GPD1)
2. Decanoyl-CoA + Glycerol 3-phosphate => Coenzyme A + LysoPA(10:0/0:0); enzyme: Glycerol-3-phosphate acyltransferase (GPAM), glycerol-3-phosphate acyltransferase
3. LysoPA(10:0/0:0) + Stearoyl-CoA => Coenzyme A + PA(10:0/18:0); enzyme: 1-Acyl-sn-glycerol-3-phosphate acyltransferase epsilon

References:
PMID 16678169, PMID 21173190, PMID 22409430, PMID 16460752, PMID 24549054, PMID 7772607, PMID 14702039, PMID 17974005